One subsystem of Bacillus subtilis 168 iYO844; starch-helper test configuration (mifne/co-cultivation-metabolic-atlas), a genome-scale metabolic model of Bacillus subtilis subsp. subtilis str. 168: 19 reactions and 25 genes.
The model file names no subsystems; reactions are grouped by the subsystem or pathway that their identifiers have in BiGG, VMH, KEGG or MetaCyc, so a group may be only a fragment of its pathway.

reaction | equation | compartment | EC | gene rule | PMID
Alcohol dehydrogenase (ethanol, NADP) | Ethanol + NADP+ <=> Acetaldehyde + H+ + NADPH | cytosol | 1.1.1.71, 1.1.1.21, 1.1.1.2, 1.1.1.1, 1.1.1.184 | adhB [BSU26970] or adhA [BSU27010] | -
Hexokinase (D-glucose:ATP) | ATP + D-Glucose => ADP + D-Glucose 6-phosphate + H+ | cytosol | 2.7.1.1, 2.7.1.2 | glcK [BSU24850] | -
Glucose-6-phosphate isomerase | D-Glucose 6-phosphate <=> D-Fructose 6-phosphate | cytosol | 5.3.1.9 | pgi [BSU31350] | -
Phosphofructokinase | ATP + D-Fructose 6-phosphate => ADP + D-Fructose 1,6-bisphosphate + H+ | cytosol | 2.7.1.11 | pfkA [BSU29190] | -
Fructose-bisphosphate aldolase | D-Fructose 1,6-bisphosphate <=> Dihydroxyacetone phosphate + Glyceraldehyde 3-phosphate | cytosol | 4.1.2.13 | iolJ [BSU39670] or fbaA [BSU37120] | -
Triose-phosphate isomerase | Dihydroxyacetone phosphate <=> Glyceraldehyde 3-phosphate | cytosol | 5.3.1.1 | tpiA [BSU33920] | -
Glyceraldehyde-3-phosphate dehydrogenase | Glyceraldehyde 3-phosphate + NAD+ + Phosphate => 3-Phospho-D-glyceroyl phosphate + H+ + NADH | cytosol | 1.2.1.12, 1.2.1.59 | gapA [BSU33940] | -
Glyceraldehyde-3-phosphate dehydrogenase (NAD(P)+) (phosphorylating) | 3-Phospho-D-glyceroyl phosphate + H+ + NADPH => Glyceraldehyde 3-phosphate + NADP+ + Phosphate | cytosol | 1.2.1.13, 1.2.1.59 | gapB [BSU29020] | -
Phosphoglycerate kinase | 3-Phospho-D-glycerate + ATP <=> 3-Phospho-D-glyceroyl phosphate + ADP | cytosol | 2.7.2.3 | pgk [BSU33930] | -
Fructose-bisphosphatase | D-Fructose 1,6-bisphosphate + H2O => D-Fructose 6-phosphate + Phosphate | cytosol | 3.1.3.11 | fbp [BSU40190] | -
Enolase | D-Glycerate 2-phosphate <=> H2O + Phosphoenolpyruvate | cytosol | 4.2.1.11 | eno [BSU33900] | -
Pyruvate kinase | ADP + H+ + Phosphoenolpyruvate => ATP + Pyruvate | cytosol | 2.7.1.40 | pyk [BSU29180] | -
L-lactate dehydrogenase | L-Lactate + NAD+ <=> H+ + NADH + Pyruvate | cytosol | 1.1.1.27 | lctE [BSU03050] | -
Phosphoenolpyruvate synthase | ATP + H2O + Pyruvate => AMP + 2 H+ + Phosphoenolpyruvate + Phosphate | cytosol | 2.7.9.2 | yppS [BSU18830] | -
Pyruvate dehydrogenase | CoA + NAD+ + Pyruvate => Acetyl-CoA + CO2 + NADH | cytosol | 1.8.1.4, 1.2.1.51, 1.2.4.1, 2.3.1.12 | pdhA [BSU14580] and pdhB [BSU14590] and pdhC [BSU14600] and pdhD [BSU14610] | -
Phosphoglycerate mutase | D-Glycerate 2-phosphate <=> 3-Phospho-D-glycerate | cytosol | 5.4.2.1, 5.4.2.11, 5.4.2.12 | pgm [BSU33910] | -
Glycogen phosphorylase | Glycogen + Phosphate => D-Glucose 1-phosphate | cytosol | - | glgP [BSU30940] | -
Glucose-1-phosphate adenylyltransferase | ATP + D-Glucose 1-phosphate + H+ <=> ADPglucose + Diphosphate | cytosol | 2.7.7.27 | glgC [BSU30970] or glgD [BSU30960] | -
Glycogen synthase (ADPGlc) | ADPglucose => ADP + Glycogen + H+ | cytosol | 2.4.1.21 | glgA [BSU30950] | -

Genes: iolJ, fbaA, fbp, adhB, adhA, gapA, glgP, glgA, glgC, glgD, gapB, glcK, eno, lctE, pgi, yppS, pyk, tpiA, pdhA, pdhB, pdhC, pdhD, pfkA, pgk, pgm

Subsystem: Glycolysis / Gluconeogenesis